One subsystem of AGORA2 Campylobacter coli 59 2, a genome-scale metabolic model of Campylobacter coli 59 2, version 2.01: 21 reactions and 22 genes.

1. alcohol dehydrogenase (ethanol), EC 1.1.1.1, 1.1.1.71
   Ethanol + NAD+ <=> Acetaldehyde + H+ + NADH  (cytosol)
   Genes: (CCO6_RS02025 or WP_002782240.1) or (WP_002782240.1 or CCO6_RS02025)

2. Aldehyde Dehydrogenase (Acetaldehyde, NAD), EC 1.2.1.3, 1.2.1.5
   Acetaldehyde + H2O + NAD+ => Acetate + 2 H+ + NADH  (cytosol)
   Genes: aldA

3. Acetyl Coenzyme A Synthetase, EC 6.2.1.1
   Acetate + ATP + CoA => Acetyl-CoA + AMP + Diphosphate  (cytosol)
   Genes: CCO6_RS01945 or WP_002779507.1 or CCO6_RS07680

4. Enolase, EC 4.2.1.11
   D-Glycerate 2-phosphate <=> H2O + Phosphoenolpyruvate  (cytosol)
   Genes: 887283.3.791_3.peg

5. Pyruvate Kinase, EC 2.7.1.40
   ADP + H+ + Phosphoenolpyruvate => ATP + Pyruvate  (cytosol)
   Genes: 887283.3.938_36.peg

6. L-Lactate Dehydrogenase, EC 1.1.1.27
   L-lactate + NAD+ <=> H+ + NADH + Pyruvate  (cytosol)
   Genes: CCO6_RS07290 or CCO6_RS07290

7. phosphoenolpyruvate synthase, EC 2.7.9.2
   ATP + H2O + Pyruvate => AMP + 2 H+ + Phosphoenolpyruvate + phosphate  (cytosol)
   Genes: CCO6_RS09060

8. Fructose-Bisphosphate Aldolase, EC 4.1.2.13
   D-Fructose 1,6-bisphosphate <=> Dihydroxyacetone phosphate + Glyceraldehyde 3-phosphate  (cytosol)
   Genes: 887283.3.1398_5.peg

9. Triose-Phosphate Isomerase, EC 5.3.1.1
   Dihydroxyacetone phosphate <=> Glyceraldehyde 3-phosphate  (cytosol)
   Genes: 887283.3.22_45.peg

10. Glyceraldehyde-3-Phosphate Dehydrogenase, EC 1.2.1.12, 1.2.1.59
   Glyceraldehyde 3-phosphate + NAD+ + phosphate <=> 3-Phospho-D-glyceroyl phosphate + H+ + NADH  (cytosol)
   Genes: 887283.3.20_11.peg

11. Diphosphoglyceromutase, EC 5.4.2.4
   3-Phospho-D-glyceroyl phosphate <=> 2,3-bisphosphonato-D-glycerate(5-) + H+  (cytosol)
   Genes: CCO6_RS09005

12. D-Glyceraldehyde-3-phosphate:NADP+ oxidoreductase(phosphorylating), EC 1.2.1.13, 1.2.1.59
   Glyceraldehyde 3-phosphate + NADP+ + phosphate <=> 3-Phospho-D-glyceroyl phosphate + H+ + NADPH  (cytosol)
   Genes: 887283.3.1200_12.peg

13. Phosphoglycerate Kinase, EC 2.7.2.3
   3-Phospho-D-glycerate + ATP <=> 3-Phospho-D-glyceroyl phosphate + ADP  (cytosol)
   Genes: 887283.3.21_30.peg

14. Fructose-Bisphosphatase, EC 3.1.3.11
   D-Fructose 1,6-bisphosphate + H2O => D-Fructose 6-phosphate + phosphate  (cytosol)
   Genes: 887283.3.741_8.peg

15. beta-D-Glucose 6-phosphate ketol-isomerase, EC 5.3.1.9
   beta-D-glucose 6-phosphate <=> D-Fructose 6-phosphate  (cytosol)
   Genes: CCO6_RS01935 or WP_002784137.1

16. Glucose-6-Phosphate Isomerase, EC 5.3.1.9
   D-Glucose 6-phosphate <=> D-Fructose 6-phosphate  (cytosol)
   Genes: 887283.3.1471_27.peg

17. Phosphofructokinase, EC 2.7.1.11
   ATP + D-Tagatose 6-phosphate => ADP + H+ + D-Tagatose 1,6-biphosphate  (cytosol)
   Genes: WP_002819211.1

18. Phosphoglycerate Mutase, EC 5.4.2.1, 5.4.2.11, 5.4.2.12
   D-Glycerate 2-phosphate <=> 3-Phospho-D-glycerate  (cytosol)
   Genes: 887283.3.1682_34.peg

19. Phosphoglucomutase, EC 5.4.2.2, 5.4.2.5, 5.4.2.8
   D-Glucose 1-phosphate <=> D-Glucose 6-phosphate  (cytosol)
   Genes: CCO6_RS09005

20. alpha-D-Glucose 6-phosphate ketol-isomerase, EC 5.3.1.9
   D-Glucose 6-phosphate <=> beta-D-glucose 6-phosphate  (cytosol)
   Genes: CCO6_RS01935 or WP_002784137.1

21. D-Glyceraldehyde:NAD+ Oxidoreductase Ec:1.2.1.3
   D-Glyceraldehyde + H2O + NAD+ <=> D-glycerate + 2 H+ + NADH  (cytosol)
   Genes: aldA

Genes: CCO6_RS01945, WP_002779507.1, CCO6_RS07680, CCO6_RS02025, WP_002782240.1, aldA, CCO6_RS09005, 887283.3.791_3.peg, 887283.3.1398_5.peg, 887283.3.741_8.peg, CCO6_RS01935, WP_002784137.1, 887283.3.20_11.peg, 887283.3.1200_12.peg, CCO6_RS07290, WP_002819211.1, 887283.3.1471_27.peg, 887283.3.21_30.peg, 887283.3.1682_34.peg, CCO6_RS09060, 887283.3.938_36.peg, 887283.3.22_45.peg

Subsystem: Glycolysis/gluconeogenesis